Pathway: Metabolic pathways - Mycobacterium hainanense (part 4 of 4)
KEGG pathway mhaf01100
Organism: Mycobacterium hainanense (Prokaryotes > Bacteria > Actinomycetota > Mycobacterium)
Projected from a reference pathway through KEGG orthologs, so not all of it need apply to this organism.
Only part of this genome's gene assignments is listed here.

Further reactions
  D-Fructose 1-phosphate <=> Glycerone phosphate. D-Fructose 1-phosphate <=> Glycerone phosphate + D-Glyceraldehyde (R02568, EC 4.1.2.13). Catalysed by fructose-bisphosphate aldolase, class II: fbaA.
  beta-D-Glucose <=> beta-D-Glucose 6-phosphate. Polyphosphate + beta-D-Glucose <=> Polyphosphate + beta-D-Glucose 6-phosphate (R02187, EC 2.7.1.63). Catalysed by polyphosphate glucokinase: ppgK.
  CDP <=> CMP. ATP + CMP <=> ADP + CDP (R00512, EC 2.7.4.25). Catalysed by CMP/dCMP kinase: cmk (ACEL92_14790).
  dCTP <=> dUTP. dCTP + H2O <=> dUTP + Ammonia (R02325, EC 3.5.4.13). Catalysed by dCTP deaminase: dcd (ACEL92_24945).
  dUDP <=> dUMP. ATP + dUMP <=> ADP + dUDP (R02098, EC 2.7.4.9). Catalysed by dTMP kinase: ACEL92_21370.
  L-Serine <=> 5,10-Methylenetetrahydromethanopterin. L-Serine + 5,6,7,8-Tetrahydromethanopterin <=> 5,10-Methylenetetrahydromethanopterin + Glycine + H2O (R09099, EC 2.1.2.1). Catalysed by glycine hydroxymethyltransferase: glyA.
  Uroporphyrinogen I <=> Coproporphyrinogen I. Uroporphyrinogen I <=> Coproporphyrinogen I + 4 CO2 (R04972, EC 4.1.1.37). Catalysed by uroporphyrinogen decarboxylase: hemE.
  Hydroxyproline <=> L-1-Pyrroline-3-hydroxy-5-carboxylate. Hydroxyproline + NAD+ <=> L-1-Pyrroline-3-hydroxy-5-carboxylate + NADH + H+ (R03291, EC 1.5.1.2). Catalysed by pyrroline-5-carboxylate reductase: proC.
  Hydroxyproline <=> L-1-Pyrroline-3-hydroxy-5-carboxylate. Hydroxyproline + NADP+ <=> L-1-Pyrroline-3-hydroxy-5-carboxylate + NADPH + H+ (R03293, EC 1.5.1.2). Catalysed by pyrroline-5-carboxylate reductase: proC.
  alpha-D-Ribose 1-phosphate <=> D-Ribose 5-phosphate (R01057, EC 5.4.2.2). Catalysed by phosphoglucomutase: pgm.
  UMP <=> Uracil. UMP + Diphosphate <=> Uracil + 5-Phospho-alpha-D-ribose 1-diphosphate (R00966, EC 2.4.2.9). Catalysed by uracil phosphoribosyltransferase: upp (ACEL92_21755); pyrimidine operon attenuation protein / uracil phosphoribosyltransferase: pyrR (ACEL92_16450).
  Thiamin diphosphate <=> Thiamin monophosphate. Thiamin diphosphate + H2O <=> Thiamin monophosphate + Orthophosphate (R00615, EC 3.6.1.-). Catalysed by ribosome biogenesis GTPase / thiamine phosphate phosphatase: rsgA.
  Triacylated phosphatidyl-myo-inositol monomannoside <=> Triacylated phosphatidyl-myo-inositol dimannoside. GDP-D-mannose + Triacylated phosphatidyl-myo-inositol monomannoside <=> GDP + Triacylated phosphatidyl-myo-inositol dimannoside (R12041, EC 2.4.1.346). Catalysed by phosphatidyl-myo-inositol dimannoside synthase: pimB (ACEL92_11465).
  Triacylated phosphatidyl-myo-inositol dimannoside <=> Triacylated phosphatidyl-myo-inositol trimannoside. GDP-D-mannose + Triacylated phosphatidyl-myo-inositol dimannoside <=> GDP + Triacylated phosphatidyl-myo-inositol trimannoside (R11994, EC 2.4.1.-). Catalysed by alpha-1,6-mannosyltransferase: ACEL92_10635.
  Phosphatidyl-myo-inositol monomannoside <=> Phosphatidyl-myo-inositol dimannoside. GDP-D-mannose + Phosphatidyl-myo-inositol monomannoside <=> GDP + Phosphatidyl-myo-inositol dimannoside (R12040, EC 2.4.1.346). Catalysed by phosphatidyl-myo-inositol dimannoside synthase: pimB.
  Menaquinone <=> Menaquinol. Menaquinone + H+ + NADH <=> Menaquinol + NAD+ (R02964, EC 1.6.5.2). Catalysed by NAD(P)H dehydrogenase (quinone): wrbA (ACEL92_18845).
  Links Ubiquinol and Ubiquinone. 2 Ubiquinol + Oxygen + 4 H+ <=> 2 Ubiquinone + 2 H2O + 4 H+ (R11325, EC 7.1.1.7). Catalysed by cytochrome bd ubiquinol oxidase subunit I: ACEL92_15255; cytochrome bd ubiquinol oxidase subunit II: cydB (ACEL92_15260).
  L-Homocysteine <=> L-Methionine. S-Methyl-L-methionine + L-Homocysteine <=> 2 L-Methionine (R11063, EC 2.1.1.10). Catalysed by homocysteine S-methyltransferase: mmuM (ACEL92_08780).
  UDP-N-acetylmuramoyl-L-alanyl-gamma-D-glutamyl-meso-2,6-diaminopimelate <=> UDP-N-acetylmuramoyl-L-alanyl-D-glutamyl-6-carboxy-L-lysyl-D-alanyl-D-alanine. ATP + UDP-N-acetylmuramoyl-L-alanyl-gamma-D-glutamyl-meso-2,6-diaminopimelate + D-Alanyl-D-alanine <=> ADP + Orthophosphate + UDP-N-acetylmuramoyl-L-alanyl-D-glutamyl-6-carboxy-L-lysyl-D-alanyl-D-alanine (R04617, EC 6.3.2.10). Catalysed by UDP-N-acetylmuramoyl-tripeptide--D-alanyl-D-alanine ligase: murF (ACEL92_11590).
  UDP-N-acetylmuramoyl-L-alanyl-D-glutamyl-6-carboxy-L-lysyl-D-alanyl-D-alanine <=> Undecaprenyl-diphospho-N-acetylmuramoyl-L-alanyl-D-glutamyl-meso-2,6-diaminopimeloyl-D-alanyl-D-alanine. UDP-N-acetylmuramoyl-L-alanyl-D-glutamyl-6-carboxy-L-lysyl-D-alanyl-D-alanine + di-trans,poly-cis-Undecaprenyl phosphate <=> UMP + Undecaprenyl-diphospho-N-acetylmuramoyl-L-alanyl-D-glutamyl-meso-2,6-diaminopimeloyl-D-alanyl-D-alanine (R05630, EC 2.7.8.13). Catalysed by phospho-N-acetylmuramoyl-pentapeptide-transferase: mraY (ACEL92_11595).
  Undecaprenyl-diphospho-N-acetylmuramoyl-L-alanyl-D-glutamyl-meso-2,6-diaminopimeloyl-D-alanyl-D-alanine <=> Undecaprenyl-diphospho-N-acetylmuramoyl-(N-acetylglucosamine)-L-alanyl-D-glutamyl-meso-2,6-diaminopimeloyl-D-alanyl-D-alanine. Undecaprenyl-diphospho-N-acetylmuramoyl-L-alanyl-D-glutamyl-meso-2,6-diaminopimeloyl-D-alanyl-D-alanine + UDP-N-acetyl-alpha-D-glucosamine <=> Undecaprenyl-diphospho-N-acetylmuramoyl-(N-acetylglucosamine)-L-alanyl-D-glutamyl-meso-2,6-diaminopimeloyl-D-alanyl-D-alanine + UDP (R05032, EC 2.4.1.227). Catalysed by UDP-N-acetylglucosamine--N-acetylmuramyl-(pentapeptide) pyrophosphoryl-undecaprenol N-acetylglucosamine transferase: murG (ACEL92_11610).
  alpha,alpha-Trehalose <=> D-Glucose. alpha,alpha-Trehalose + H2O <=> 2 D-Glucose (R00010, EC 3.2.1.28). Catalysed by alpha,alpha-trehalase: ACEL92_09100.
  alpha,alpha'-Trehalose 6-phosphate <=> alpha,alpha-Trehalose. alpha,alpha'-Trehalose 6-phosphate + H2O <=> alpha,alpha-Trehalose + Orthophosphate (R02778, EC 3.1.3.12). Catalysed by trehalose 6-phosphate phosphatase: otsB (ACEL92_22025).
  Cellobiose <=> D-Glucose. Cellobiose + H2O <=> 2 D-Glucose (R00306, EC 3.2.1.21). Catalysed by beta-glucosidase: ACEL92_25890.
  Cellulose <=> Cellodextrin. Cellulose + H2O <=> Cellulose + Cellodextrin (R11307, EC 3.2.1.4). Catalysed by endoglucanase: ACEL92_00705.
  Cellodextrin <=> Cellobiose. Cellodextrin + (n-2) H2O <=> (n-2) D-Glucose + Cellobiose (R02887, EC 3.2.1.21). Catalysed by beta-glucosidase: ACEL92_25890.
  Cellodextrin <=> Cellobiose (R11308, EC 3.2.1.4). Catalysed by endoglucanase: ACEL92_00705.
  beta-D-Glucoside <=> D-Glucose. beta-D-Glucoside + H2O <=> D-Glucose + ROH (R03527, EC 3.2.1.21). Catalysed by beta-glucosidase: ACEL92_25890.
  D-Glucuronolactone <=> D-Glucarate. D-Glucuronolactone + NAD+ + 2 H2O <=> D-Glucarate + NADH + H+ (R02957, EC 1.2.1.3). Catalysed by aldehyde dehydrogenase (NAD+): ACEL92_09450.
  Indole-3-acetaldehyde <=> Indole-3-acetate. Indole-3-acetaldehyde + NAD+ + H2O <=> Indole-3-acetate + NADH + H+ (R02678, EC 1.2.1.3). Catalysed by aldehyde dehydrogenase (NAD+): ACEL92_09450.
  (Indol-3-yl)acetamide <=> Indole-3-acetate. (Indol-3-yl)acetamide + H2O <=> Indole-3-acetate + Ammonia (R03096, EC 3.5.1.4). Catalysed by amidase: ACEL92_18405.
  3-Hydroxyanthranilate <=> Cinnavalininate. 2 3-Hydroxyanthranilate + 4 Oxygen <=> Cinnavalininate + 2 Superoxide + 2 Hydrogen peroxide + 2 H+ (R02670, EC 1.11.1.21, 1.11.1.6). Catalysed by catalase: ACEL92_02195; catalase-peroxidase: katG.
  Nicotinate <=> Nicotinamide. Nicotinamide + H2O <=> Nicotinate + Ammonia (R01268, EC 3.5.1.19). Catalysed by nicotinamidase/pyrazinamidase: pncA (ACEL92_12280).
  Nicotinate D-ribonucleotide <=> Deamino-NAD+. Deamino-NAD+ + H2O <=> AMP + Nicotinate D-ribonucleotide (R03004, EC 3.6.1.22). Catalysed by NAD+ diphosphatase: nudC (ACEL92_20990).
  NAD+ <=> NADP+. NADPH + NAD+ <=> NADP+ + NADH (R00112, EC 1.6.1.1). Catalysed by NAD(P) transhydrogenase: sthA (ACEL92_17580).
  dGDP <=> dGTP. dGTP + Pyruvate <=> dGDP + Phosphoenolpyruvate (R01858, EC 2.7.1.40). Catalysed by pyruvate kinase: pyk.
  dGDP <=> dGMP. ATP + dGMP <=> ADP + dGDP (R02090, EC 2.7.4.8). Catalysed by guanylate kinase: gmk.
  dCDP <=> dCMP. ATP + dCMP <=> ADP + dCDP (R01665, EC 2.7.4.25). Catalysed by CMP/dCMP kinase: cmk.
  Links Enzyme N6-(lipoyl)lysine + 4-Methyl-2-oxopentanoate and [Dihydrolipoyllysine-residue (2-methylpropanoyl)transferase] S-(3-methylbutanoyl)dihydrolipoyllysine. 4-Methyl-2-oxopentanoate + Enzyme N6-(lipoyl)lysine <=> [Dihydrolipoyllysine-residue (2-methylpropanoyl)transferase] S-(3-methylbutanoyl)dihydrolipoyllysine + CO2 (R01702, EC 1.2.4.4). Catalysed by 2-oxoisovalerate dehydrogenase E1 component subunit alpha: pdhA; 2-oxoisovalerate dehydrogenase E1 component subunit beta: bkdB.
  L-Alanine <=> Pyruvate. L-Alanine + NAD+ + H2O <=> Pyruvate + Ammonia + NADH + H+ (R00396, EC 1.4.1.1). Catalysed by alanine dehydrogenase: ald (ACEL92_17965).
  L-Alanine <=> D-Alanine (R00401, EC 5.1.1.1). Catalysed by alanine racemase: alr (ACEL92_22295).
  Formate <=> CO2. Formate + NAD+ <=> H+ + CO2 + NADH (R00519, EC 1.17.1.9). Catalysed by formate dehydrogenase major subunit: fdh (ACEL92_02315); formate dehydrogenase iron-sulfur subunit: ACEL92_02320.
  Formyl-CoA <=> Oxalyl-CoA. Oxalyl-CoA <=> Formyl-CoA + CO2 (R01908, EC 4.1.1.8). Catalysed by oxalyl-CoA decarboxylase: oxc (ACEL92_26510).
  Formate <=> Oxalate. Oxalate <=> Formate + CO2 (R00522, EC 4.1.1.2). Catalysed by oxalate decarboxylase: ACEL92_25580.
  L-Citrulline <=> L-Arginine. L-Arginine + H2O <=> L-Citrulline + Ammonia (R00552, EC 3.5.3.6). Catalysed by arginine deiminase: arcA (ACEL92_06080).
  4-Guanidinobutanamide <=> 4-Guanidinobutanoate. 4-Guanidinobutanamide + H2O <=> 4-Guanidinobutanoate + Ammonia (R03180, EC 3.5.1.4). Catalysed by amidase: ACEL92_18405.
  Indole <=> L-Tryptophan. L-Serine + Indole <=> L-Tryptophan + H2O (R00674, EC 4.2.1.20). Catalysed by tryptophan synthase alpha chain: trpA.
  Pyridoxal phosphate <=> Pyridoxamine phosphate. Pyridoxamine phosphate + H2O + Oxygen <=> Pyridoxal phosphate + Ammonia + Hydrogen peroxide (R00277, EC 1.4.3.5). Catalysed by pyridoxamine 5'-phosphate oxidase: pdxH.
  Tryptamine <=> Indole-3-acetaldehyde. Tryptamine + H2O + Oxygen <=> Indole-3-acetaldehyde + Ammonia + Hydrogen peroxide (R02173, EC 1.4.3.4). Catalysed by monoamine oxidase: ACEL92_20440.
  3,4-Dihydroxy-9,10-secoandrosta-1,3,5(10)-triene-9,17-dione <=> 3-Hydroxy-5,9,17-trioxo-4,5:9,10-disecoandrosta-1(10),2-dien-4-oate. 3,4-Dihydroxy-9,10-secoandrosta-1,3,5(10)-triene-9,17-dione + Oxygen <=> 3-Hydroxy-5,9,17-trioxo-4,5:9,10-disecoandrosta-1(10),2-dien-4-oate (R04597, EC 1.13.11.25). Catalysed by 3,4-dihydroxy-9,10-secoandrosta-1,3,5(10)-triene-9,17-dione 4,5-dioxygenase: hsaC (ACEL92_02990), bphC (ACEL92_14455).
  3-Hydroxy-5,9,17-trioxo-4,5:9,10-disecoandrosta-1(10),2-dien-4-oate <=> 3-[(3aS,4S,7aS)-7a-Methyl-1,5-dioxo-octahydro-1H-inden-4-yl]propanoate. 3-Hydroxy-5,9,17-trioxo-4,5:9,10-disecoandrosta-1(10),2-dien-4-oate + H2O <=> 3-[(3aS,4S,7aS)-7a-Methyl-1,5-dioxo-octahydro-1H-inden-4-yl]propanoate + (2Z,4Z)-2-Hydroxyhexa-2,4-dienoate (R09883, EC 3.7.1.17). Catalysed by 4,5:9,10-diseco-3-hydroxy-5,9,17-trioxoandrosta-1(10),2-diene-4-oate hydrolase: hsaD (ACEL92_02985).
  3-[(3aS,4S,7aS)-7a-Methyl-1,5-dioxo-octahydro-1H-inden-4-yl]propanoate <=> 3-[(3aS,4S,7aS)-7a-Methyl-1,5-dioxo-octahydro-1H-inden-4-yl]propanoyl-CoA. ATP + 3-[(3aS,4S,7aS)-7a-Methyl-1,5-dioxo-octahydro-1H-inden-4-yl]propanoate + CoA <=> AMP + Diphosphate + 3-[(3aS,4S,7aS)-7a-Methyl-1,5-dioxo-octahydro-1H-inden-4-yl]propanoyl-CoA (R10769, EC 6.2.1.41). Catalysed by HIP---CoA ligase: ACEL92_04700.
  7,8-Diaminononanoate <=> 8-Amino-7-(carboxyamino)nonanoate. 7,8-Diaminononanoate + CO2 <=> 8-Amino-7-(carboxyamino)nonanoate (R12933, EC 6.3.3.3). Catalysed by dethiobiotin synthetase: bioD.
  3-Oxopimeloyl-CoA <=> Glutaryl-CoA. 3-Oxopimeloyl-CoA + CoA <=> Glutaryl-CoA + Acetyl-CoA (R05586, EC 2.3.1.16). Catalysed by acetyl-CoA acyltransferase: ACEL92_06830, ACEL92_21235.
  ADP-glucose <=> alpha-Maltose 1-phosphate. ADP-glucose + D-Glucose 1-phosphate <=> ADP + alpha-Maltose 1-phosphate (R11530, EC 2.4.1.342). Catalysed by alpha-maltose-1-phosphate synthase: glgA (ACEL92_07155).
  Starch <=> Dextrin. Starch <=> Dextrin + Maltose (R02112, EC 3.2.1.1). Catalysed by maltose alpha-D-glucosyltransferase / alpha-amylase: treS (ACEL92_26485).
  Maltodextrin <=> Maltose. Maltodextrin + H2O <=> Maltose (R11262, EC 3.2.1.1). Catalysed by maltose alpha-D-glucosyltransferase / alpha-amylase: treS.
  Maltose <=> alpha,alpha-Trehalose (R01557, EC 5.4.99.16). Catalysed by maltose alpha-D-glucosyltransferase / alpha-amylase: treS.
  Naringenin <=> Naringenin 7-O-beta-D-glucoside. Naringenin 7-O-beta-D-glucoside + H2O <=> Naringenin + beta-D-Glucose (R13081, EC 3.2.1.21). Catalysed by beta-glucosidase: ACEL92_25890.
  Tyramine <=> 4-Hydroxyphenylacetaldehyde. Tyramine + H2O + Oxygen <=> 4-Hydroxyphenylacetaldehyde + Ammonia + Hydrogen peroxide (R02382, EC 1.4.3.4). Catalysed by monoamine oxidase: ACEL92_20440.
  (S)-4-Hydroxymandelonitrile <=> Dhurrin. Dhurrin + H2O <=> (S)-4-Hydroxymandelonitrile + beta-D-Glucose (R10035, EC 3.2.1.21). Catalysed by beta-glucosidase: ACEL92_25890.
  Reduced FMN <=> Dimethylbenzimidazole. Reduced FMN + Oxygen <=> Dimethylbenzimidazole + D-Erythrose 4-phosphate + H2O (R09083, EC 1.13.11.79). Catalysed by 5,6-dimethylbenzimidazole synthase: bluB (ACEL92_25105).
  Dopamine <=> 3,4-Dihydroxyphenylacetaldehyde. Dopamine + H2O + Oxygen <=> 3,4-Dihydroxyphenylacetaldehyde + Ammonia + Hydrogen peroxide (R04300, EC 1.4.3.4). Catalysed by monoamine oxidase: ACEL92_20440.
  3-Methoxytyramine <=> 3-Methoxy-4-hydroxyphenylacetaldehyde. 3-Methoxytyramine + H2O + Oxygen <=> 3-Methoxy-4-hydroxyphenylacetaldehyde + Hydrogen peroxide + Ammonia (R04890, EC 1.4.3.4). Catalysed by monoamine oxidase: ACEL92_20440.
  5-Oxoproline <=> L-Glutamate. ATP + 5-Oxoproline + 2 H2O <=> ADP + Orthophosphate + L-Glutamate (R00251, EC 3.5.2.9). Catalysed by 5-oxoprolinase (ATP-hydrolysing) subunit A: ACEL92_02925.
  Propanoate <=> Propanoyl-CoA. ATP + Propanoate + CoA <=> AMP + Diphosphate + Propanoyl-CoA (R00925, EC 6.2.1.1). Catalysed by acetyl-CoA synthetase: acs.
  4-Aminobutyraldehyde <=> 4-Aminobutanoate. 4-Aminobutyraldehyde + NADP+ + H2O <=> 4-Aminobutanoate + NADPH + H+ (R01986, EC 1.2.1.3). Catalysed by aldehyde dehydrogenase (NAD+): ACEL92_09450.
  4-Aminobutyraldehyde <=> 4-Aminobutanoate. 4-Aminobutyraldehyde + NAD+ + H2O <=> 4-Aminobutanoate + NADH + H+ (R02549, EC 1.2.1.3). Catalysed by aldehyde dehydrogenase (NAD+): ACEL92_09450.
  L-Noradrenaline <=> 3,4-Dihydroxymandelaldehyde. L-Noradrenaline + H2O + Oxygen <=> 3,4-Dihydroxymandelaldehyde + Ammonia + Hydrogen peroxide (R02532, EC 1.4.3.4). Catalysed by monoamine oxidase: ACEL92_20440.
  3,4-Dihydroxymandelaldehyde <=> L-Adrenaline. L-Adrenaline + H2O + Oxygen <=> 3,4-Dihydroxymandelaldehyde + Methylamine + Hydrogen peroxide (R02919, EC 1.4.3.4). Catalysed by monoamine oxidase: ACEL92_20440.
  L-Metanephrine <=> 3-Methoxy-4-hydroxyphenylglycolaldehyde. L-Metanephrine + H2O + Oxygen <=> 3-Methoxy-4-hydroxyphenylglycolaldehyde + Hydrogen peroxide + Methylamine (R04894, EC 1.4.3.4). Catalysed by monoamine oxidase: ACEL92_20440.
  L-Normetanephrine <=> 3-Methoxy-4-hydroxyphenylglycolaldehyde. L-Normetanephrine + H2O + Oxygen <=> 3-Methoxy-4-hydroxyphenylglycolaldehyde + Ammonia + Hydrogen peroxide (R04893, EC 1.4.3.4). Catalysed by monoamine oxidase: ACEL92_20440.
  3'-Phosphoadenylyl sulfate <=> Adenylyl sulfate. 3'-Phosphoadenylyl sulfate + H2O <=> Adenylyl sulfate + Orthophosphate (R00508, EC 3.1.3.7). Catalysed by 3'(2'), 5'-bisphosphate nucleotidase: ACEL92_11735.
  sn-Glycerol 3-phosphate <=> Glycerone phosphate. sn-Glycerol 3-phosphate + NAD+ <=> Glycerone phosphate + NADH + H+ (R00842, EC 1.1.1.94). Catalysed by glycerol-3-phosphate dehydrogenase (NAD(P)+): ACEL92_18765.
  sn-Glycerol 3-phosphate <=> Glycerone phosphate. sn-Glycerol 3-phosphate + NADP+ <=> Glycerone phosphate + NADPH + H+ (R00844, EC 1.1.1.94). Catalysed by glycerol-3-phosphate dehydrogenase (NAD(P)+): ACEL92_18765.
  sn-Glycerol 3-phosphate <=> Glycerol. ATP + Glycerol <=> ADP + sn-Glycerol 3-phosphate (R00847, EC 2.7.1.30). Catalysed by glycerol kinase: glpK (ACEL92_02240).
  N-Acetyl-D-glucosamine 6-phosphate <=> D-Glucosamine 6-phosphate. N-Acetyl-D-glucosamine 6-phosphate + H2O <=> D-Glucosamine 6-phosphate + Acetate (R02059, EC 3.5.1.25). Catalysed by N-acetylglucosamine-6-phosphate deacetylase: nagA (ACEL92_21870).
  CDP-diacylglycerol <=> Phosphatidylglycerophosphate. CDP-diacylglycerol + sn-Glycerol 3-phosphate <=> CMP + Phosphatidylglycerophosphate (R01801, EC 2.7.8.5). Catalysed by CDP-diacylglycerol---glycerol-3-phosphate 3-phosphatidyltransferase: pgsA (ACEL92_17775).
  CDP-diacylglycerol + Phosphatidylglycerol <=> Cardiolipin. Phosphatidylglycerol + CDP-diacylglycerol <=> Cardiolipin + CMP (R02030, EC 2.7.8.41). Catalysed by cardiolipin synthase (CMP-forming): ACEL92_13750.
  D-Glucose 6-phosphate <=> D-Fructose 6-phosphate (R00771, EC 5.3.1.9). Catalysed by glucose-6-phosphate isomerase: pgi.
  Cys-Gly <=> Glycine + L-Cysteine. Cys-Gly + H2O <=> L-Cysteine + Glycine (R00899, EC 3.4.11.2). Catalysed by aminopeptidase N: pepN (ACEL92_08725).
  R-S-Cysteinylglycine <=> S-Substituted L-cysteine. R-S-Cysteinylglycine + H2O <=> S-Substituted L-cysteine + Glycine (R04951, EC 3.4.11.2). Catalysed by aminopeptidase N: pepN.
  L-Fuculose 1-phosphate <=> Glycerone phosphate. L-Fuculose 1-phosphate <=> Glycerone phosphate + (S)-Lactaldehyde (R02262, EC 4.1.2.17). Catalysed by L-fuculose-phosphate aldolase: ACEL92_22685.
  ITP <=> IMP. ITP + H2O <=> IMP + Diphosphate (R00720, EC 3.6.1.66). Catalysed by XTP/dITP diphosphohydrolase: rdgB.
  ITP <=> IDP. ATP + IDP <=> ADP + ITP (R00722, EC 2.7.4.6). Catalysed by nucleoside-diphosphate kinase: ndk.
  Butanal <=> Butanoyl-CoA. Butanal + CoA + NAD+ <=> Butanoyl-CoA + NADH + H+ (R01172, EC 1.2.1.10). Catalysed by acetaldehyde dehydrogenase: ACEL92_14140.
  Cob(I)alamin <=> Cobamide coenzyme. ATP + Cob(I)alamin <=> Triphosphate + Cobamide coenzyme (R01492, EC 2.5.1.17). Catalysed by cob(I)alamin adenosyltransferase: cobO.
  Pyridoxal <=> Pyridoxamine. Pyridoxamine + H2O + Oxygen <=> Pyridoxal + Ammonia + Hydrogen peroxide (R01710, EC 1.4.3.5). Catalysed by pyridoxamine 5'-phosphate oxidase: pdxH.
  Pyridoxal <=> Pyridoxine. Pyridoxine + Oxygen <=> Pyridoxal + Hydrogen peroxide (R01711, EC 1.4.3.5). Catalysed by pyridoxamine 5'-phosphate oxidase: pdxH.
  Imidazole-4-acetaldehyde <=> Imidazole-4-acetate. Imidazole-4-acetaldehyde + NAD+ + H2O <=> Imidazole-4-acetate + NADH + H+ (R04065, EC 1.2.1.3). Catalysed by aldehyde dehydrogenase (NAD+): ACEL92_09450.
  N-Methylhistamine <=> Methylimidazole acetaldehyde. N-Methylhistamine + H2O + Oxygen <=> Methylimidazole acetaldehyde + Ammonia + Hydrogen peroxide (R04674, EC 1.4.3.4). Catalysed by monoamine oxidase: ACEL92_20440.
  Nicotinamide D-ribonucleotide <=> NAD+. NAD+ + H2O <=> AMP + Nicotinamide D-ribonucleotide (R00103, EC 3.6.1.22). Catalysed by NAD+ diphosphatase: nudC.
  Nicotinamide D-ribonucleotide <=> NAD+. ATP + Nicotinamide D-ribonucleotide <=> Diphosphate + NAD+ (R00137, EC 2.7.7.18). Catalysed by nicotinate-nucleotide adenylyltransferase: nadD.
  beta-D-Fructose 6-phosphate <=> alpha-D-Glucose 6-phosphate. alpha-D-Glucose 6-phosphate <=> beta-D-Fructose 6-phosphate (R02740, EC 5.3.1.9). Catalysed by glucose-6-phosphate isomerase: pgi.
  2-Deoxy-D-ribose 5-phosphate <=> D-Glyceraldehyde 3-phosphate. 2-Deoxy-D-ribose 5-phosphate <=> D-Glyceraldehyde 3-phosphate + Acetaldehyde (R01066, EC 4.1.2.4). Catalysed by deoxyribose-phosphate aldolase: deoC (ACEL92_23960).
  UDP-N-acetylmuramoyl-L-alanine <=> UDP-N-acetylmuramoyl-L-alanyl-D-glutamate. ATP + UDP-N-acetylmuramoyl-L-alanine + D-Glutamate <=> ADP + Orthophosphate + UDP-N-acetylmuramoyl-L-alanyl-D-glutamate (R02783, EC 6.3.2.9). Catalysed by UDP-N-acetylmuramoylalanine--D-glutamate ligase: murD (ACEL92_11600).
  UDP-N-acetylmuramoyl-L-alanyl-gamma-D-glutamyl-L-lysine <=> UDPMurNAc(oyl-L-Ala-D-gamma-Glu-L-Lys-D-Ala-D-Ala). ATP + UDP-N-acetylmuramoyl-L-alanyl-gamma-D-glutamyl-L-lysine + D-Alanyl-D-alanine <=> ADP + Orthophosphate + UDPMurNAc(oyl-L-Ala-D-gamma-Glu-L-Lys-D-Ala-D-Ala) (R04573, EC 6.3.2.10). Catalysed by UDP-N-acetylmuramoyl-tripeptide--D-alanyl-D-alanine ligase: murF.
  UDPMurNAc(oyl-L-Ala-D-gamma-Glu-L-Lys-D-Ala-D-Ala) <=> MurAc(oyl-L-Ala-D-gamma-Glu-L-Lys-D-Ala-D-Ala)-diphospho-undecaprenol. UDPMurNAc(oyl-L-Ala-D-gamma-Glu-L-Lys-D-Ala-D-Ala) + di-trans,poly-cis-Undecaprenyl phosphate <=> UMP + MurAc(oyl-L-Ala-D-gamma-Glu-L-Lys-D-Ala-D-Ala)-diphospho-undecaprenol (R05629, EC 2.7.8.13). Catalysed by phospho-N-acetylmuramoyl-pentapeptide-transferase: mraY.
  MurAc(oyl-L-Ala-D-gamma-Glu-L-Lys-D-Ala-D-Ala)-diphospho-undecaprenol <=> Undecaprenyl-diphospho-N-acetylmuramoyl-(N-acetylglucosamine)-L-alanyl-gamma-D-glutamyl-L-lysyl-D-alanyl-D-alanine. MurAc(oyl-L-Ala-D-gamma-Glu-L-Lys-D-Ala-D-Ala)-diphospho-undecaprenol + UDP-N-acetyl-alpha-D-glucosamine <=> Undecaprenyl-diphospho-N-acetylmuramoyl-(N-acetylglucosamine)-L-alanyl-gamma-D-glutamyl-L-lysyl-D-alanyl-D-alanine + UDP (R05662, EC 2.4.1.227). Catalysed by UDP-N-acetylglucosamine--N-acetylmuramyl-(pentapeptide) pyrophosphoryl-undecaprenol N-acetylglucosamine transferase: murG.
  Undecaprenyl-diphospho-N-acetylmuramoyl-(N-acetylglucosamine)-L-alanyl-gamma-D-glutamyl-L-lysyl-D-alanyl-D-alanine <=> Undecaprenyl-diphospho-N-acetylmuramoyl-(N-acetylglucosamine)-L-alanyl-D-isoglutaminyl-L-lysyl-D-alanyl-D-alanine. ATP + Undecaprenyl-diphospho-N-acetylmuramoyl-(N-acetylglucosamine)-L-alanyl-gamma-D-glutamyl-L-lysyl-D-alanyl-D-alanine + Ammonia <=> ADP + Orthophosphate + Undecaprenyl-diphospho-N-acetylmuramoyl-(N-acetylglucosamine)-L-alanyl-D-isoglutaminyl-L-lysyl-D-alanyl-D-alanine (R05030, EC 6.3.5.13). Catalysed by lipid II isoglutaminyl synthase (glutamine-hydrolysing): ACEL92_02135.
  XTP <=> Xanthosine 5'-phosphate. XTP + H2O <=> Xanthosine 5'-phosphate + Diphosphate (R02720, EC 3.6.1.66). Catalysed by XTP/dITP diphosphohydrolase: rdgB.
  5-Hydroxyindoleacetaldehyde <=> Serotonin. Serotonin + H2O + Oxygen <=> 5-Hydroxyindoleacetaldehyde + Ammonia + Hydrogen peroxide (R02908, EC 1.4.3.4). Catalysed by monoamine oxidase: ACEL92_20440.
  Pantetheine <=> Pantetheine 4'-phosphate. ATP + Pantetheine <=> ADP + Pantetheine 4'-phosphate (R02971, EC 2.7.1.33). Catalysed by type I pantothenate kinase: coaA.
  4-Trimethylammoniobutanal <=> 4-Trimethylammoniobutanoate. 4-Trimethylammoniobutanal + NAD+ + H2O <=> 4-Trimethylammoniobutanoate + NADH + H+ (R03283, EC 1.2.1.3). Catalysed by aldehyde dehydrogenase (NAD+): ACEL92_09450.
  Cyanate <=> Carbamate. Cyanate + H+ + HCO3- <=> CO2 + Carbamate (R03546, EC 4.2.1.104). Catalysed by cyanate lyase: cynS (ACEL92_12350), cynS (ACEL92_23220).
  Carbamate <=> Carbamoyl phosphate. ATP + Carbamate <=> ADP + Carbamoyl phosphate (R01395, EC 6.3.5.5). Catalysed by carbamoyl-phosphate synthase large subunit: carB; carbamoyl-phosphate synthase small subunit: carA.
  D-Allose 6-phosphate <=> D-Allulose 6-phosphate (R09030, EC 5.3.1.6). Catalysed by ribose 5-phosphate isomerase B: ACEL92_08735.
  L-Selenocysteine <=> L-Alanine + Hydrogen selenide. L-Selenocysteine + Reduced acceptor <=> Hydrogen selenide + L-Alanine + Acceptor (R03599, EC 4.4.1.16). Catalysed by cysteine desulfurase / selenocysteine lyase: ACEL92_16025.
  Hydrogen selenide <=> Selenophosphoric acid. ATP + Hydrogen selenide + H2O <=> AMP + Selenophosphoric acid + Orthophosphate (R03595, EC 2.7.9.3). Catalysed by selenide, water dikinase: selD (ACEL92_02310).
  Selenophosphoric acid <=> L-Selenocysteinyl-tRNA(Sec). L-Seryl-tRNA(Sec) + Selenophosphoric acid <=> L-Selenocysteinyl-tRNA(Sec) + Orthophosphate (R08219, EC 2.9.1.1). Catalysed by L-seryl-tRNA(Ser) seleniumtransferase: selA (ACEL92_02300).
  Aminoacetone <=> Methylglyoxal. Aminoacetone + H2O + Oxygen <=> Methylglyoxal + Ammonia + Hydrogen peroxide (R02529, EC 1.4.3.4). Catalysed by monoamine oxidase: ACEL92_20440.
  Phylloquinone <=> Phylloquinol. Phylloquinone + NADH + H+ <=> Phylloquinol + NAD+ (R03816, EC 1.6.5.2). Catalysed by NAD(P)H dehydrogenase (quinone): wrbA.
  Glutaminyl-tRNA <=> L-Glutamyl-tRNA(Gln). Glutaminyl-tRNA + L-Glutamate + Orthophosphate + ADP <=> L-Glutamyl-tRNA(Gln) + L-Glutamine + ATP + H2O (R03905, EC 6.3.5.7). Catalysed by aspartyl-tRNA(Asn)/glutamyl-tRNA(Gln) amidotransferase subunit B: gatB (ACEL92_18880); aspartyl-tRNA(Asn)/glutamyl-tRNA(Gln) amidotransferase subunit C: gatC (ACEL92_18900).
  5-Hydroxyindoleacetaldehyde <=> 5-Hydroxyindoleacetate. 5-Hydroxyindoleacetaldehyde + NAD+ + H2O <=> 5-Hydroxyindoleacetate + H+ + NADH (R04903, EC 1.2.1.3). Catalysed by aldehyde dehydrogenase (NAD+): ACEL92_09450.
  5-Hydroxykynurenamine <=> 4,6-Dihydroxyquinoline. 5-Hydroxykynurenamine + H2O + Oxygen <=> 4,6-Dihydroxyquinoline + Ammonia + Hydrogen peroxide + H2O (R04908, EC 1.4.3.4). Catalysed by monoamine oxidase: ACEL92_20440.
  Se-Methyl-L-selenocysteine <=> Methaneselenol. Se-Methyl-L-selenocysteine + H2O <=> Pyruvate + Ammonia + Methaneselenol (R09366, EC 4.4.1.1). Catalysed by cystathionine gamma-lyase: ACEL92_18925.
  Selenohomocysteine <=> L-Selenomethionine. Selenohomocysteine + 5-Methyltetrahydropteroyltri-L-glutamate <=> L-Selenomethionine + Tetrahydropteroyltri-L-glutamate (R09365, EC 2.1.1.13, 2.1.1.14). Catalysed by 5-methyltetrahydrofolate--homocysteine methyltransferase: metH; 5-methyltetrahydropteroyltriglutamate--homocysteine methyltransferase: metE.
  L-Selenomethionine <=> Methaneselenol. L-Selenomethionine + H2O <=> Methaneselenol + Ammonia + 2-Oxobutanoate (R04770, EC 4.4.1.1). Catalysed by cystathionine gamma-lyase: ACEL92_18925.
  trans-3-Chloroacrylic acid <=> trans-3-Chloroallyl aldehyde. trans-3-Chloroallyl aldehyde + H2O <=> trans-3-Chloroacrylic acid + 2 H+ (R05237, EC 1.2.1.3). Catalysed by aldehyde dehydrogenase (NAD+): ACEL92_09450.
  cis-3-Chloroacrylic acid <=> cis-3-Chloroallyl aldehyde. cis-3-Chloroallyl aldehyde + H2O <=> cis-3-Chloroacrylic acid + 2 H+ (R05238, EC 1.2.1.3). Catalysed by aldehyde dehydrogenase (NAD+): ACEL92_09450.
  Chloroacetic acid <=> Chloroacetaldehyde. Chloroacetaldehyde + NAD+ + H2O <=> Chloroacetic acid + NADH + H+ (R05286, EC 1.2.1.3). Catalysed by aldehyde dehydrogenase (NAD+): ACEL92_09450.
  Linamarin <=> Acetone cyanohydrin. Linamarin + H2O <=> Acetone cyanohydrin + beta-D-Glucose (R10040, EC 3.2.1.21). Catalysed by beta-glucosidase: ACEL92_25890.
  (S)-2-Aminobutanoate <=> gamma-L-Glutamyl-L-2-aminobutyrate. ATP + L-Glutamate + (S)-2-Aminobutanoate <=> ADP + Orthophosphate + gamma-L-Glutamyl-L-2-aminobutyrate (R10993, EC 6.3.2.2). Catalysed by glutamate---cysteine ligase: egtA.
  Daidzin <=> Daidzein. Daidzin + H2O <=> Daidzein + beta-D-Glucose (R13051, EC 3.2.1.21). Catalysed by beta-glucosidase: ACEL92_25890.

Other genes on the map
  atpB (ACEL92_07700): F-type H+-transporting ATPase subunit a [K02108]
  ACEL92_07710: F0F1 ATP synthase subunit B [K02109]
  atpA (ACEL92_07720): F-type H+/Na+-transporting ATPase subunit alpha [K02111; EC 7.1.2.2, 7.2.2.1]
  atpD (ACEL92_07730): F-type H+/Na+-transporting ATPase subunit beta [K02112; EC 7.1.2.2, 7.2.2.1]
  ctaD (ACEL92_18995): cytochrome c oxidase subunit I [K02274; EC 7.1.1.9]
  ctaD (ACEL92_19405): cytochrome c oxidase subunit I [K02274; EC 7.1.1.9]
  pbpA (ACEL92_00130): penicillin-binding protein A [K05364]
  aftB (ACEL92_01255): arabinofuranosyltransferase [K13687; EC 2.4.2.-]
  ACEL92_25035: hypothetical protein [K14340; EC 2.4.1.-]
  ACEL92_26385: fatty acid desaturase [K22769; EC 1.14.19.-]
  ACEL92_14310: ferredoxin reductase [K22770]

Modules complete in this genome
  Valine/isoleucine biosynthesis, pyruvate => valine / 2-oxobutanoate => isoleucine (M00019)
  Cysteine biosynthesis, serine => cysteine (M00021)
  C10-C20 isoprenoid biosynthesis, bacteria (M00364)
  C10-C20 isoprenoid biosynthesis, archaea (M00365)
  Histidine biosynthesis, PRPP => histidine (M00026)
  De novo purine biosynthesis, PRPP + glutamine => IMP (M00048)
  Adenine ribonucleotide biosynthesis, IMP => ADP,ATP (M00049)
  beta-Oxidation, acyl-CoA synthesis (M00086)
  NADH:quinone oxidoreductase, prokaryotes (M00144)
  Citrate cycle, first carbon oxidation, oxaloacetate => 2-oxoglutarate (M00010)
  Citrate cycle, second carbon oxidation, 2-oxoglutarate => oxaloacetate (M00011)
  Glyoxylate cycle (M00012)
  Glycolysis, core module involving three-carbon compounds (M00002)
  Gluconeogenesis, oxaloacetate => fructose-6P (M00003)
  Glycolysis (Embden-Meyerhof pathway), glucose => pyruvate (M00001)
  Pentose phosphate pathway, non-oxidative phase, fructose-6P => ribose-5P (M00007)
  Lysine biosynthesis, succinyl-DAP pathway, aspartate => lysine (M00016)
  Coenzyme A biosynthesis, pantothenate => CoA (M00120)
  Cobalamin biosynthesis, cobyrinate a,c-diamide => cobalamin (M00122)
  Biotin biosynthesis, pimeloyl-ACP/CoA => biotin (M00123)
  C5 isoprenoid biosynthesis, non-mevalonate pathway (M00096)
  Assimilatory sulfate reduction, sulfate => H2S (M00176)
  Cytochrome c oxidase, prokaryotes (M00155)
  UDP-Glc biosynthesis, Glc => UDP-Glc (M00549)
  Assimilatory nitrate reduction, nitrate => ammonia (M00531)
  Isoleucine biosynthesis, threonine => 2-oxobutanoate => isoleucine (M00570)
  F-type ATPase, prokaryotes and chloroplasts (M00157)
  Phosphate acetyltransferase-acetate kinase pathway, acetyl-CoA => acetate (M00579)
  Leucine biosynthesis, 2-oxoisovalerate => 2-oxoisocaproate (M00432)
  Pyruvate oxidation, pyruvate => acetyl-CoA (M00307)
  beta-Oxidation (M00087)
  dTDP-L-Rha biosynthesis, Glc-1P => dTDP-L-Rha (M00793)
  Glycogen biosynthesis, glucose-1P => glycogen/starch (M00854)
  Lipoic acid biosynthesis, plants and bacteria, octanoyl-ACP => dihydrolipoyl-E2/H (M00881)
  Pyrimidine deoxyribonucleotide biosynthesis, UDP => dTTP (M00938)
  UDP-GlcNAc biosynthesis, prokaryotes, Fru-6P => UDP-GlcNAc (M00909)
  Pyridoxal phosphate biosynthesis, R5P + glyceraldehyde-3P + glutamine => pyridoxal-P (M00916)
  UDP-MurNAc biosynthesis, Fru-6P => UDP-MurNAc (M00995)
  Ornithine-ammonia cycle (M00978)
  Mycolic acid biosynthesis, meromycolic acid + alpha-carboxyacyl-CoA + trehalose => TMM => TDM/mAGP/GMM (M00887)
  Meromycolic acid biosynthesis, initiation and elongation FAS II (KasA) (M00885)
  Methylcitrate cycle (M00982)
  GDP-Man biosynthesis, Fru-6P => GDP-Man (M01000)
  Meromycolic acid biosynthesis, initiation and elongation FAS II (KasA and KasB) (M00886)
